Quorum sensing - Bordetella bronchiseptica RB50
KEGG pathway bbr02024
Organism: Bordetella bronchiseptica RB50 (Prokaryotes > Bacteria > Betaproteobacteria > Bordetella)
Derived from the reference map by orthology, which does not show that the pathway is active here.
Class: Cellular Processes > Cellular community - prokaryotes

Quorum sensing (QS) is a regulatory system that allows bacteria to share information about cell density and adjust gene expression accordingly. All QS bacteria produce and release chemical signal molecules called autoinducers (AIs) that increase in concentration as a function of cell density. The most commonly studied AIs belong to one of the following three categories: acylated homoserine lactones, also referred to as AI-1, used by Gram-negative bacteria; peptide signals, used by Gram-positive bacteria; and AI-2, used by both Gram-negative and Gram-positive bacteria. QS can be divided into at least 4 steps: production of AIs by the bacterial cell; release of AIs, either actively or passively, into the surrounding environment; recognition of AIs by specific receptors; and leading to changes in gene regulation once they exceed a threshold concentration. The processes controlled by QS include virulence, competence, conjugation, antibiotic production, motility, sporulation, and biofilm formation.

[Interactions and regulation (reference wiring, genes placed by orthology)]
  BB0234 [crp]/BB0648 [crp]/BB2484 [crp] induces expression of BB0182 [zur].

[Genes]
  hfq (BB3170): putative RNA-binding regulatory protein [K03666]
  trpE (BB4626): anthranilate synthase component I [K01657; EC 4.1.3.27]
  trpG (BB4627): anthranilate synthase component II [K01658; EC 4.1.3.27]
  aroG (BB1935): phospho-2-dehydro-3-deoxyheptonate aldolase, Phe-sensitive [K01626; EC 2.5.1.54]
  aroG (BB2422): phospho-2-dehydro-3-deoxyheptonate aldolase, Phe-sensitive [K01626; EC 2.5.1.54]
  flhD (BB2541): flagellar transcriptional activator FlbB [K02403]
  flhC (BB2542): flagellar transcriptional activator FlhC [K02402]
  kdpE (BB3921): two component system transcriptional regulatory protein [K07667]
  BB2658: glutamate decarboxylase [K01580; EC 4.1.1.15]
  BB0999: putative extracellular solute-binding protein [K02055]
  BB1751: putative extracellular solute-binding protein [K02055]
  BB2698: putative ABC transporter, periplasmic solute-binding protein [K02055]
  BB4927: probable periplasmic solute-binding protein [K02055]
  BB0997: putative inner membrane component of binding-protein-dependent transport system [K02053]
  BB1754: putative ABC transporter, permease protein [K02053]
  BB2696: ABC transporter permease protein [K02053]
  BB4928: probable Binding-protein-dependent transport system, permease protein [K02053]
  BB4929: ABC transporter, permease protein [K02053]
  BB0998: putative inner membrane component of binding-protein-dependent transport system [K02054]
  BB1753: putative ABC transporter, permease protein [K02054]
  BB2697: ABC transporter permease protein [K02054]
  BB0996: probable ABC transporter ATP-binding protein [K02052]
  BB1755: probable ATP-binding component of ABC transporter [K02052]
  BB2699: Putative ABC transporter, ATP-binding protein [K02052]
  BB4930: probable ABC transporter, ATP-binding protein [K02052]
  BB0229: putative exported protein [K01999]
  BB0366: putative exported protein [K01999]
  BB0404: putative branched-chain amino acid binding protein [K01999]
  BB0575: hypothetical protein [K01999]
  BB0598: extracellular ligand binding protein [K01999]
  BB0761: branched-chain amino acid ABC transporter, binding protein [K01999]
  BB1151: putative branched-chain amino acid-binding protein [K01999]
  BB1488: Putative branched-chain amino acid transporter substrate binding protein [K01999]
  BB1493: Putative branched-chain amino acid transporter substrate-binding protein [K01999]
  BB1503: Putative ABC transport system, solute-binding protein [K01999]
  BB1551: Putative amino acid ABC transport system, substrate-binding protein [K01999]
  BB1592: Putative ABC transport system, substrate-binding protein [K01999]
  BB1772: branched-chain amino acid-binding protein [K01999]
  BB2025: putative ABC transport solute-binding protein [K01999]
  BB2159: putative exported protein [K01999]
  livK (BB2288): putative amino acids binding protein [K01999]
  BB2755: putative substrate-binding periplasmic protein [K01999]
  livJ (BB2909): leu/ile/val-binding protein precursor [K01999]
  livJ (BB2916): leu/ile/val-binding protein precursor [K01999]
  BB3149: putative ABC-transporter substrate-binding protein [K01999]
  BB3733: putative ABC transport protein, substrate-binding component [K01999]
  BB3788: putative exported protein [K01999]
  BB3796: putative exported protein [K01999]
  BB4296: putative exported protein [K01999]
  BB4422: putative ABC transporter substrate binding protein [K01999]
  BB4572: putative binding-protein-dependent transport protein [K01999]
  BB4699: putative leu/ile/val-binding protein precursor [K01999]
  BB0231: putative branched-chain amino acid transport system permease [K01997]
  BB0367: branched-chain amino acid transport system permease [K01997]
  BB0401: putative branched-chain amino acid transport permease [K01997]
  BB0574: putative branched-chain amino acid transport system permease protein [K01997]
  BB0599: putative branched-chain amino acid transport system permease protein [K01997]
  BB0757: branched-chain amino acid ABC transporter, permease protein [K01997]
  BB1155: probable permease component of branched-chain amino acid transporter [K01997]
  BB1486: Putative high-affinity branched-chain amino acid transporter membrane protein [K01997]
  BB1492: Putative high-affinity branched-chain amino acid transporter membrane protein [K01997]
  BB1504: Putative ABC transport system, permease protein [K01997]
  BB1550: Putative amino acid ABC transport system, membrane protein [K01997]
  BB1593: Putative ABC transport system, membrane protein [K01997]
  BB1773: putative permease component of branched-chain amino acid transport system [K01997, K01998]
  BB2026: putative ABC transport protein, inner membrane component [K01997]
  livH (BB2286): high-affinity branched-chain amino acid transport system permease protein [K01997]
  BB2756: permease component of ABC transporter protein [K01997]
  livH (BB2908): high-affinity branched-chain amino acid transport system, permease protein [K01997]
  BB3150: putative ABC-transporter permease component [K01997]
  BB3789: putative branched-chain amino acid transport permease [K01997]
  BB3795: branched-chain amino acid transport system permease protein [K01997]
  BB4292: branched-chain amino acid transport system permease [K01997]
  BB4421: probable branched-chain amino acid transport system, permease component [K01997]
  BB4568: branched-chain amino acid transport system permease protein [K01997]
  BB4698: branched-chain amino acid ABC transporter, permease protein [K01997]
  BB0230: putative branched-chain amino acid transport system permease [K01998]
  BB0368: branched-chain amino acid transport system permease [K01998]
  BB0402: putative branched-chain amino acid transport permease [K01998]
  BB0573: putative branched-chain amino acid transport system permease [K01998]
  BB0600: putative branched-chain amino acid transport system permease protein [K01998]
  BB0756: branched-chain amino acid ABC transporter, permease protein [K01998]
  BB1156: probable permease component of branched-chain amino acid transporter [K01998]
  BB1487: Putative branched-chain amino acid transporter membrane protein [K01998]
  BB1491: Putative high-affinity branched-chain amino acid transporter membrane protein [K01998]
  BB1505: Putative ABC transport system, permease protein [K01998]
  BB1549: Putative amino acid ABC transport system, membrane protein [K01998]
  BB1594: Putative ABC transport system, membrane protein [K01998]
  BB2027: putative ABC transport protein, ATP-binding component [K01998]
  livM (BB2287): high-affinity branched-chain amino acid transport system permease protein [K01998]
  BB2757: permease component of ABC transporter protein [K01998]
  livM (BB2907): high-affinity branched-chain amino acid transport system, permease protein [K01998]
  BB3151: putative ABC-transporter permease component [K01998]
  BB3790: putative branched-chain amino acid transport permease [K01998]
  BB3794: putative branched-chain amino acid transport system protein [K01995, K01998]
  BB4293: branched-chain amino acid transport system permease [K01998]
  BB4420: probable branched-chain amino acid transport system, permease component [K01998]
  BB4569: putative branched-chain amino acid transport system permease protein [K01998]
  BB4697: branched-chain amino acid ABC transporter, permease protein [K01995, K01998]
  BB0232: putative high-affinity branched-chain amino acid transport ATP-binding protein [K01995]
  BB0369: ABC transport system ATP-binding protein [K01995]
  BB0400: putative branched-chain amino acid transport ATP-binding ABC transporter [K01995]
  BB0572: ABC transporter ATP-binding protein [K01995]
  BB0601: ABC transport system ATP-binding protein [K01995]
  BB0759: putative ABC transporter ATP-binding protein [K01995]
  livG (BB1157): high-affinity branched-chain amino acid transport ATP-binding protein [K01995]
  BB1484: Putative branched-chain amino acid transporter ATP-binding protein [K01995]
  BB1490: Putative branched-chain amino acid transporter ATP-binding protein [K01995]
  BB1506: Putative ABC transport system, ATP-binding protein [K01995]
  BB1548: Putative amino acid ABC transport system, ATP-binding protein [K01995]
  BB1595: Putative ABC transport system, ATP-bidning protein [K01995]
  BB1774: putative ATP-binding component of branched-chain amino acid ABC transporter [K01995]
  BB2028: putative ABC transport protein, ATP-binding component [K01995]
  livG (BB2285): high-affinity branched-chain amino acid transport ATP-binding protein [K01995]
  BB2758: ATP-binding component of ABC transporter protein [K01995]
  livG (BB2906): high-affinity branched-chain amino acid transport, ATP-binding protein [K01995]
  livG (BB3152): high-affinity branched-chain amino acid transport, ATP-binding protein [K01995]
  BB3786: ABC transporter ATP-binding protein [K01995]
  BB4294: branched-chain amino acid transport ATP-binding protein [K01995, K01996]
  BB4419: putative branched-chain amino acid transporter, ATP-binding protein [K01995]
  BB4570: high-affinity branched-chain amino acid transport ATP-binding protein [K01995]
  BB0228: ABC transporter ATP-binding protein [K01996]
  BB0370: ABC transport system ATP-binding protein [K01996]
  BB0399: putative branched-chain amino acid transport ATP-binding ABC transporter [K01996]
  BB0571: putative branched-chain amino acid transport ATP-binding protein [K01996]
  BB0602: ABC transport system ATP-binding protein [K01996]
  BB0758: branched-chain amino acid ABC transporter, ATP-binding protein [K01996]
  livF (BB1158): high-affinity branched-chain amino acid transport ATP-binding protein [K01996]
  BB1485: Putative branched-chain amino acid transporter ATP-binding protein [K01996]
  BB1489: Putative high-affinity branched-chain amino acid transporter ATP-binding protein [K01996]
  BB1507: Putativa ABC transport system, ATP-binding protein [K01996]
  BB1547: Putative amino acid ABC transport system, ATP-binding protein [K01996]
  BB1596: Putative ABC transport system, ATP-binding protein [K01996]
  BB1775: putative ATP-binding component of ABC transporter [K01996]
  BB2029: putative ABC transport protein, ATP-binding component [K01996]
  livF (BB2289): high-affinity branched-chain amino acid transport ATP-binding protein [K01996]
  BB2759: ATP-binding component of ABC transporter protein [K01996]
  livF (BB2905): high-affinity branched-chain amino acid transport, ATP-binding protein [K01996]
  livF (BB3153): high-affinity branched-chain amino acid transport, ATP-binding protein [K01996]
  BB3787: ABC transporter ATP-binding protein [K01996]
  BB3793: putative branched-chain amino acid transport system protein [K01996]
  BB4418: high-affinity branched-chain amino acid transporter, ATP-binding protein [K01996]
  BB4571: high-affinity branched-chain amino acid transport ATP-binding protein [K01996]
  BB4696: branched-chain amino acid ABC transporter, ATP-binding protein [K01996]
  BB0233: putative AMP-binding enzyme [K01897; EC 6.2.1.3]
  BB0343: putative acetyl-CoA synthetase [K01897; EC 6.2.1.3]
  BB0657: putative acetyl-CoA synthetase [K01897; EC 6.2.1.3]
  fadD (BB1789): long-chain-fatty-acid--CoA ligase [K01897; EC 6.2.1.3]
  BB2290: putative long-chain fatty-acid--CoA ligase [K01897; EC 6.2.1.3]
  fadD2 (BB4175): long-chain-fatty-acid--CoA ligase [K01897; EC 6.2.1.3]
  BB0234: cyclic nucleotide-binding protein [K10914]
  BB0648: probable regulator [K10914]
  BB2484: putative transcriptional regulator [K10914]
  BB0182: putative regulatory protein [K09823]
  BB4344: riboflavin biosynthesis protein ribd [includes: diaminohydroxyphosphoribosylaminopyrimidine deaminase [K11752; EC 3.5.4.26, 1.1.1.193]
  BB3852: probable HlyD-family secretion protein [K18306]
  BB3853: integral membrane component of multidrug efflux system [K18307]
  BB1889: putative outer membrane protein [K18139]
  cusC (BB2529): probable outer membrane lipoprotein [K18139]
  BB3347: putative efflux system outer membrane component [K18139]
  BB4429: putative outer membrane efflux protein [K18139]
  BB0426: probable extracellular solute-binding protein, family 5 [K02035]
  BB0867: putative extracellular solute-binding protein [K02035]
  BB0931: bacterial extracellular solute-binding protein [K02035]
  BB1008: substrate binding component of ABC transporter [K02035]
  BB1813: putative extracellular solute-binding protein [K02035]
  BB1884: putative solute-binding transport protein (periplasmic) [K02035]
  BB2361: ABC transport protein, solute binding component [K02035]
  BB2517: ABC-transport protein, solute-binding component [K02035]
  BB3204: probable extracellular solute-binding protein [K02035]
  BB4028: putative binding-protein-dependent transport protein (periplasmic) [K02035]
  BB4115: probable ABC transporter, periplasmic binding protein [K02035]
  BB4592: putative binding-protein-dependent transport protein [K02035]
  BB4726: extracellular solute-binding protein [K02035]
  BB4908: putative extracellular solute-binding protein [K02035]
  BB5004: putative extracellular solute-binding protein [K02035]
  BB0866: putative ABC transporter permease protein [K02033]
  BB0928: binding-protein-dependent transport systems inner membrane component [K02033]
  BB1006: inner membrane component of ABC transporter [K02033]
  BB1814: putative oligopeptide transport system permease protein [K02033]
  BB1883: putative integral membrane transport protein [K02033]
  BB2362: ABC transport protein inner membrane component [K02033]
  BB2518: ABC-transport protein, inner membrane component [K02033]
  BB3203: probable inner membrane component of binding-protein-dependent transport system [K02033]
  BB4027: putative binding-protein-dependent permease [K02033]
  BB4114: probable ABC transporter, permease protein [K02033]
  BB4594: putative binding-protein-dependent transport permease [K02033]
  BB4727: inner membrane component of binding-protein-dependent transport system [K02033]
  BB4909: putative transport system permease protein [K02033]
  BB5003: putative transport system permease protein [K02033]
  BB0865: putative peptide ABC transporter permease protein [K02034]
  BB0929: binding-protein-dependent transport systems inner membrane component [K02034]
  BB1007: inner membrane component of ABC transporter [K02034]
  BB1815: putative oligopeptide transport integral membrane protein [K02034]
  BB1882: putative integral membrane transport protein [K02034]
  BB2363: ABC transport protein inner membrane component [K02034]
  BB2519: probable ABC-transport protein, inner membrane component [K02034]
  BB3202: probable probable inner membrane component of binding-protein-dependent transport system [K02034]
  BB4026: putative binding-protein-dependent permease [K02034]
  BB4113: probable ABC transporter, permease protein [K02034]
  BB4595: putative binding-protein-dependent transport permease [K02034]
  BB4728: inner membrane component of binding-protein-dependent transport system [K02034]
  BB4910: putative transport system permease protein [K02034]
  BB5002: putative transport system permease protein [K02034]
  BB0864: putative ABC transpoter ATP-binding protein [K02031, K02032]
  BB0930: ABC transporter ATP-binding protein [K02031, K02032]
  BB1005: probable ATP-binding component of ABC transporter [K02031, K02032]
  BB1816: putative ABC transporter, ATP-binding protein [K02031, K02032]
  BB1881: putative ABC transport ATP-binding subunit [K02031, K02032]
  BB2364: ABC transport protein, ATP-binding component [K02031, K02032]
  BB2520: probable ATP-binding ABC transporter protein [K02031, K02032]
  BB3201: probable ATP-binding component of ABC transporter [K02031, K02032]
  BB4025: putative ABC transport ATP-binding subunit [K02031]
  BB4112: probable ABC transporter, ATP-binding protein [K02031, K02032]
  BB4596: putative oligopeptide transport ATP-binding protein [K02031]
  BB4729: ABC transporter, ATP-binding protein [K02031, K02032]
  BB4911: probable ABC transporter, ATP-binding protein [K02031, K02032]
  BB5001: putative transport system ATP-binding protein [K02031]
  BB4024: putative ABC transport ATP-binding subunit [K02032]
  BB4597: putative oligopeptide transport ATP-binding protein [K02032]
  BB5000: putative transport ATP-binding protein [K02032]
  BB4993: probable inner-membrane protein [K03217]
  secE (BB0008): preprotein translocase SecE subunit [K03073]
  secG (BB3875): protein-export membrane protein [K03075]
  secY (BB0051): preprotein translocase SecY subunit [K03076]
  BB1361: putative secreted protein [K03210]
  secA (BB4189): preprotein translocase secA subunit [K03070; EC 7.4.2.8]
  ftsY (BB0943): cell division protein [K03110]
  secB (BB0295): protein-export protein [K03071]
  ffh (BB0506): signal recognition particle protein [K03106; EC 3.6.5.4]
  BB3406: putative phospholipase [K01114; EC 3.1.4.3]

[Compounds on the reference map, across all species]
Oxygen; Orthophosphate; Sulfate; Succinate semialdehyde; 4-Aminobutanoate; L-Noradrenaline; L-Adrenaline; L-Fucose; N-Butyryl-L-homoserine lactone; N-(3-Oxooctanoyl)homoserine lactone; N-Heptanoylhomoserine lactone; N-(3-Hydroxy-7-cis-tetradecenoyl)homoserine lactone; 2-Heptyl-3-hydroxy-quinolone; AI-2; 3',5'-Cyclic diGMP; CAI-1; N-Acyl-L-homoserine lactone; cis-11-Methyl-2-dodecenoic acid; 2-Heptyl-4(1H)-quinolone; N-(4-Coumaroyl)-L-homoserine lactone; (4S)-4-Hydroxy-5-phosphooxypentane-2,3-dione; N-(3-Hydroxybutanoyl)-L-homoserine lactone; N-Hexanoyl-L-homoserine lactone; N-(3-Oxohexanoyl)-L-homoserine lactone; N-Octanoyl-L-homoserine lactone; N-3-Hydroxyoctanoyl-L-homoserine lactone; N-3-Oxo-dodecanoyl-L-homoserine lactone; cis-2-Dodecenoic acid; AIP-1; CSP; CSP; Blp; SHP2; SHP3; cCF10; iCF10; cAD1; iAD1; ComX pheromone; PhrA pentapeptide; PhrC pentapeptide; PhrE pentapeptide; PhrF pentapeptide; PhrG pentapeptide; PhrH pentapeptide; PhrK pentapeptide; NprX peptide; PapR peptide; AIP-2; AIP-3; AIP-4; AgrD peptide; AgrD1 peptide; GBAP; R-THMF

[Related pathways]
  Flagellar assembly
